Glycerophospholipid metabolism in Haemophilus influenzae CGSHiCZ412602
Subsystem of 1295140.4 (emmamglass/PATHGENN), a genome-scale metabolic model of Haemophilus influenzae CGSHiCZ412602. It holds 10 reactions and 14 genes.
The model file names no subsystems; reactions are grouped by the subsystem or pathway that their identifiers have in BiGG, VMH, KEGG or MetaCyc, so a group may be only a fragment of its pathway.
Identifiers like hia:H733_0578 are KEGG genes, often of other species, which seem to stand in for this genome's matching genes.

1. Glycerophosphodiester phosphodiesterase (Glycerophosphoethanolamine) (rxn29959_c), EC 3.1.4.2, 3.1.4.46
   Glycerophosphoethanolamine + H2O → Aminoethanol + H+ + Glycerol-3-phosphate  (cytosol)
   Genes: hia:H733_0578 or hil:HICON_08010

2. RXN-6841 (rxn28327_c), EC 1.1.5.3, 1.1.99.5
   FAD + Glycerol-3-phosphate ⇌ FADH2 + Glycerone-phosphate  (cytosol)
   Genes: hia:H733_0572 or hia:H733_0573 or hia:H733_0571

3. 1.1.1.8-RXN (rxn37873_c), EC 1.1.1.94
   NAD + Glycerol-3-phosphate ⇌ NADH + H+ + Glycerone-phosphate  (cytosol)
   Genes: hin:HI0605

4. Glycerol-3-Phosphate Dehydrogenase (Nad(P)+)-(Nadp) (rxn31786_c), EC 1.1.1.94
   NADP + Glycerol-3-phosphate ⇌ NADPH + H+ + Glycerone-phosphate  (cytosol)
   Genes: hin:HI0605

5. CDPdiacylglycerol:sn-glycerol-3-phosphate 3-phosphatidyltransferase (rxn06045_c), EC 2.7.8.5
   Glycerol-3-phosphate + CDP-diacylglycerol ⇌ Phosphatidylglycerophosphate + CMP + H+  (cytosol)
   Genes: hia:H733_0009

6. Phosphatidylglycerophosphate phosphohydrolase (rxn06080_c), EC 3.1.3.27
   H2O + Phosphatidylglycerophosphate ⇌ Phosphate + Phosphatidylglycerol  (cytosol)
   Genes: hia:H733_0099 or hia:H733_0933

7. cardiolipin synthase (rxn07267_c), EC 2.7.8.-
   2 Phosphatidylglycerol ⇌ Cardiolipin + Glycerol  (cytosol)
   Genes: xph:XppCFBP6546_13635

8. Sn-Glycero-3-Phosphocholine Glycerophosphohydrolase (rxn33398_c), EC 3.1.4.2, 3.1.4.46
   Glycerophosphocholine + H2O → Choline + H+ + Glycerol-3-phosphate  (cytosol)
   Genes: hia:H733_0578 or hil:HICON_08010

9. CTP:phosphatidate cytidyltransferase (rxn06043_c), EC 2.7.7.41
   1,2-diacyl-sn-glycerol 3-phosphate + CTP ⇌ CDP-diacylglycerol + PPi  (cytosol)
   Genes: hia:H733_1525

10. Phsophatidyl-L-serine carboxy-lyase (rxn06090_c), EC 4.1.1.65
   ps_BS + H+ ⇌ Phosphatidylethanolamine + CO2  (cytosol)
   Genes: lst:LSS_02669 or hia:H733_0046 or lwl:FHG68_12300

Genes: hia:H733_0572, hia:H733_0573, hia:H733_0571, hia:H733_0578, hil:HICON_08010, hia:H733_1525, hia:H733_0009, lst:LSS_02669, hia:H733_0046, lwl:FHG68_12300, hia:H733_0099, hia:H733_0933, xph:XppCFBP6546_13635, hin:HI0605